Path2Models BMID000000142389: Linoleic acid metabolism
Organism: Arthrospira platensis (strain NIES-39 / IAM M-135)
1 reaction and 1 gene.
The model assigns no subsystems; reactions are grouped by the KEGG pathway of their KEGG reaction, so a group may be only a fragment of its pathway. Arrows are two-way because the pipeline did not curate directions.

1. Linoleoyl-CoA,hydrogen-donor:oxygen oxidoreductase (MNXR60361_i), EC 1.14.19.-, 1.14.19.3
   2 H2O + gamma-linolenate + an oxidized electron acceptor <-> AH2 + linoleate + dioxygen  (intracellular)
   Genes: NIES39_J03090